Fatty acid elongation in Chlamydia trachomatis IU888
Subsystem of Path2Models BMID000000142165, a genome-scale metabolic model of Chlamydia trachomatis IU888. It holds 1 reaction.
The model assigns no subsystems; reactions are grouped by the KEGG pathway of their KEGG reaction, so a group may be only a fragment of its pathway. Arrows are two-way because the pipeline did not curate directions.

1. Palmitoyl-CoA hydrolase, EC 3.1.2.2, 3.1.2.22
   H2O + palmitoyl-CoA <-> H(+) + palmitate + CoA  (intracellular)
   KEGG R01274